Organism: Saccharomyces cerevisiae S288C
Source: YMDB

Reactions of these enzymes among the pathway's metabolites:
1. PA(14:0/15:1(11Z)) + Hydrogen Ion + Cytidine triphosphate => Pyrophosphate + CDP-DG(14:0/15:1(11Z)); enzyme: Phosphatidate cytidylyltransferase (CDS1), Phosphatidate cytidylyltransferase, mitochondrial (TAM41)
2. CDP-DG(14:0/15:1(11Z)) + Glycerol 3-phosphate => PGP(16:0/16:0) + Hydrogen Ion + Cytidine monophosphate; enzyme: CDP-diacylglycerol--glycerol-3-phosphate 3-phosphatidyltransferase (PGS1)
3. PGP(16:0/16:0) + water => phosphate + PG(16:0/16:0); enzyme: Phosphatidylglycerophosphatase GEP4, mitochondrial (GEP4)
4. PG(16:0/16:0) + CDP-DG(18:1(11Z)/25:1(11Z)) => Cytidine monophosphate + Hydrogen Ion + CL(14:0/15:1(11Z)/18:1(11Z)/25:1(11Z)); enzyme: Cardiolipin synthase (CRD1)
5. CL(14:0/15:1(11Z)/18:1(11Z)/25:1(11Z)) => 1-MLCL(0:0/16:0/16:0/16:0); enzyme: Cld1p (N1P9W4)
6. 2-MLCL(16:0/16:0/16:0/0:0) => CL(14:0/15:1(11Z)/18:1(11Z)/25:1(11Z)); enzyme: Taz1p (N1NWI7)

Proteins:
Probable 1-acyl-sn-glycerol-3-phosphate acyltransferase (SLC1, YDL052C, P33333); Glycerol-3-phosphate O-acyltransferase 1 (GPT1, YBL011W, P32784); Glycerol-3-phosphate O-acyltransferase 2 (GPT2, YKR067W, P36148); Lysophospholipid acyltransferase (ALE1, YOR175C, Q08548); CDP-diacylglycerol--glycerol-3-phosphate 3-phosphatidyltransferase (PGS1, YCL004W, P25578); Phosphatidate cytidylyltransferase (CDS1, YBR029C, P38221); Cardiolipin synthase (CRD1, YDL142C, Q07560); Lipase 5 (TGL5, YOR081C, Q12043); Lipase 4 (TGL4, YKR089C, P36165); Phosphatidylglycerophosphatase GEP4, mitochondrial (GEP4, YHR100C, P38812); Taz1p (N1NWI7); Cld1p (N1P9W4); Mitochondrial distribution and morphology protein 35 (MDM35, YKL053C-A, O60200); Mitochondrial distribution and morphology protein 10 (MDM10, YAL010C, P18409); Maintenance of mitochondrial morphology protein 1 (MMM1, YLL006W, P41800); Mitochondrial distribution and morphology protein 34 (MDM34, YGL219C, P53083); Phosphatidate cytidylyltransferase, mitochondrial (TAM41, YGR046W, P53230); Protein UPS1, mitochondrial (UPS1, YLR193C, Q05776); Lysophosphatidic acid:oleoyl-CoA acyltransferase 1 (LOA1, YPR139C, Q06508); Mitochondrial distribution and morphology protein 12 (MDM12, YOL009C, Q92328)

Metabolites:
Coenzyme A; Glycerol 3-phosphate; Pyrophosphate; LPA(16:0/0:0); Cytidine triphosphate; Palmityl-CoA; Dihydroxyacetone phosphate; Cytidine monophosphate; NADPH; NADP; hexadec-2-enoyl-CoA; palmitoyl-CoA; hydron; water; phosphate; PA(16:0/16:1(9Z)); CL(14:0/15:1(11Z)/18:1(11Z)/25:1(11Z)); 1-MLCL(0:0/16:0/16:0/16:0); 2-MLCL(16:0/16:0/16:0/0:0); CDP-DG(14:0/15:1(11Z)); CDP-DG(18:1(11Z)/25:1(11Z)); PA(14:0/15:1(11Z)); PGP(16:0/16:0); PG(16:0/16:0); Glycerone phosphate

Pathway: Cardiolipin Biosynthesis CL(14:0/15:1(11Z)/18:1(11Z)/25:1(11Z)) (PW008855)